AGORA2 Enterococcus faecium UAA1007: Valine, leucine, and isoleucine metabolism
Organism: Enterococcus faecium UAA1007
7 reactions and 4 genes.

1. pyruvatethiamin diphosphate acetaldehydetransferase (ACLS_a), EC 2.2.1.6
   H+ + Pyruvate + Thiamine diphosphate -> CO2 + Hydroxy ethyl Thiamin diphosphate  (cytosol)
   Genes: U9M_RS12325 or (U9M_RS11105 and U9M_RS11100)

2. Isoleucine Transaminase (ILETA), EC 2.6.1.42
   2-Oxoglutarate + L-isoleucine <-> 3-methyl-2-oxopentanoate + L-glutamate  (cytosol)
   Genes: 1158545.3.1150_18.peg

3. 2-oxoisovalerate dehydrogenase (acylating; 3-methyl-2-oxopentanoate) (OIVD3), EC 1.2.1.25
   3-methyl-2-oxopentanoate + CoA + NAD+ -> 2-methylbutanoyl-CoA(4-) + CO2 + NADH  (cytosol)

4. Leucine Transaminase (LEUTA), EC 2.6.1.42, 2.6.1.6, 2.6.1.67
   2-Oxoglutarate + L-leucine <-> 4-methyl-2-oxopentanoate + L-glutamate  (cytosol)
   Genes: 1158545.3.1150_18.peg

5. 2-oxoisovalerate dehydrogenase (acylating; 4-methyl-2-oxopentaoate) (OIVD1r), EC 1.2.1.25
   4-methyl-2-oxopentanoate + CoA + NAD+ <-> CO2 + Isovaleryl-CoA + NADH  (cytosol)

6. Valine Transaminase (VALTA), EC 2.6.1.42, 2.6.1.6
   2-Oxoglutarate + L-valine <-> 3-methyl-2-oxobutanoate + L-glutamate  (cytosol)
   Genes: 1158545.3.1150_18.peg

7. Lipoamide synthase (LPAMS), EC 1.2.4.1
   S-Acetyldihydrolipoamide + Thiamine diphosphate -> Hydroxy ethyl Thiamin diphosphate + lipoamide  (cytosol)
   Genes: U9M_RS11100 and U9M_RS11105

Genes: U9M_RS12325, U9M_RS11105, U9M_RS11100, 1158545.3.1150_18.peg